One subsystem of 1950496.0 (lanl/friendlyNets), a genome-scale metabolic model of Bacteroidales bacterium UBA3672: 11 reactions and 15 genes.
The model file names no subsystems; reactions are grouped by the subsystem or pathway that their identifiers have in BiGG, VMH, KEGG or MetaCyc, so a group may be only a fragment of its pathway.

- ATP + D-Ribose -> ADP + H+ + ribose-5-phosphate in the cytosol. ATP:D-ribose 5-phosphotransferase (EC 2.7.1.15), encoded by MDA3822277.1 or MDA3821414.1 or MDA3822548.1.
- Glyceraldehyde3-phosphate + Sedoheptulose7-phosphate <-> ribose-5-phosphate + D-Xylulose5-phosphate in the cytosol. Sedoheptulose-7-phosphate:D-glyceraldehyde-3-phosphate glycolaldehyde transferase (EC 2.2.1.1), encoded by MDA3823165.1 or MDA3821252.1 or MDA3824085.1.
- ATP + ribose-5-phosphate -> AMP + H+ + PRPP in the cytosol. ATP:D-ribose-5-phosphate diphosphotransferase (EC 2.7.6.1), no gene assigned.
- D-Ribulose5-phosphate <-> D-Xylulose5-phosphate in the cytosol. D-Ribulose-5-phosphate 3-epimerase (EC 5.1.3.1), encoded by MDA3821562.1.
- Phosphate + D-Xylulose5-phosphate -> H2O + Glyceraldehyde3-phosphate + Acetylphosphate in the cytosol. D-Xylulose 5-phosphate D-glyceraldehyde-3-phosphate-lyase (adding phosphate; acetyl-phosphate-forming) (EC 4.1.2.22, 4.1.2.9), encoded by MDA3823457.1.
- 2-Keto-3-deoxy-6-phosphogluconate <-> Pyruvate + Glyceraldehyde3-phosphate in the cytosol. 2-dehydro-3-deoxy-D-gluconate-6-phosphate D-glyceraldehyde-3-phosphate-lyase (EC 4.1.2.-, 4.1.2.14), encoded by MDA3822013.1.
- Glyceraldehyde3-phosphate + Sedoheptulose7-phosphate <-> D-fructose-6-phosphate + D-Erythrose4-phosphate in the cytosol. sedoheptulose-7-phosphate:D-glyceraldehyde-3-phosphate glyceronetransferase (EC 2.2.1.2), encoded by MDA3824284.1 or MDA3822174.1.
- ATP + 2-keto-3-deoxygluconate -> ADP + H+ + 2-Keto-3-deoxy-6-phosphogluconate in the cytosol. ATP:2-dehydro-3-deoxy-D-gluconate 6-phosphotransferase (EC 2.7.1.178, 2.7.1.45), encoded by MDA3823051.1.
- 6-phospho-D-glucono-1-5-lactone + H2O -> 6-Phospho-D-gluconate + H+ in the cytosol. 6-Phospho-D-glucono-1,5-lactone lactonohydrolase (EC 3.1.1.31), encoded by MDA3822135.1 or MDA3822102.1.
- deoxyribose-5-phosphate + ADP + H+ <-> ATP + Thyminose in the cytosol. Deoxyribokinase (EC 2.7.1.15), encoded by MDA3822277.1 or MDA3821414.1 or MDA3822548.1.
- Gluconolactone + H2O -> H+ + GLCN in the cytosol. D-Glucono-1,5-lactone lactonohydrolase (EC 3.1.1.17), encoded by MDA3822321.1.

Subsystem: Pentose phosphate pathway